ecYeastGEM_LpH (SysBioChalmers/workshops): Reactions with no subsystem (part 13 of 20)
Organism: Saccharomyces cerevisiae S288C
4272 reactions and 1137 genes.

2629. phosphatidyl-L-serine (1-16:1, 2-18:1) transport, ER membrane-vacuolar membrane
   phosphatidyl-L-serine (1-16:1, 2-18:1) [endoplasmic reticulum membrane] => phosphatidyl-L-serine (1-16:1, 2-18:1) [vacuolar membrane]

2630. phosphatidyl-L-serine (1-16:1, 2-18:1) transport, ER membrane-vacuolar membrane (reversible)
   phosphatidyl-L-serine (1-16:1, 2-18:1) [vacuolar membrane] => phosphatidyl-L-serine (1-16:1, 2-18:1) [endoplasmic reticulum membrane]

2631. phosphatidyl-L-serine (1-16:1, 2-18:1) transport, ER membrane-Golgi membrane (arm)
   phosphatidyl-L-serine (1-16:1, 2-18:1) => pmet_r_3818  (endoplasmic reticulum membrane)
   Genes: NEO1 [YIL048W] or DNF3 [YMR162C]

2632. phosphatidyl-L-serine (1-16:1, 2-18:1) transport, ER membrane-Golgi membrane (No2)
   2.1786e-06 prot_Q12674 [cytoplasm] + pmet_r_3818 [endoplasmic reticulum membrane] => phosphatidyl-L-serine (1-16:1, 2-18:1) [Golgi membrane]
   Genes: DNF3 [YMR162C]

2633. phosphatidyl-L-serine (1-16:1, 2-18:1) transport, ER membrane-cell envelope (No1)
   phosphatidyl-L-serine (1-16:1, 2-18:1) [endoplasmic reticulum membrane] + 2.1786e-06 prot_P40527 [cytoplasm] => phosphatidyl-L-serine (1-16:1, 2-18:1) [cell envelope]
   Genes: NEO1 [YIL048W]

2634. phosphatidyl-L-serine (1-16:1, 2-18:1) transport, ER membrane-cell envelope (reversible) (No1)
   phosphatidyl-L-serine (1-16:1, 2-18:1) [cell envelope] + 2.1786e-06 prot_P40527 [cytoplasm] => phosphatidyl-L-serine (1-16:1, 2-18:1) [endoplasmic reticulum membrane]
   Genes: NEO1 [YIL048W]

2635. phosphatidyl-L-serine (1-16:1, 2-18:1) transport, ER membrane-Golgi membrane (reversible) (No2)
   2.1786e-06 prot_Q12674 [cytoplasm] + pmet_r_3818_REV [Golgi membrane] => phosphatidyl-L-serine (1-16:1, 2-18:1) [endoplasmic reticulum membrane]
   Genes: DNF3 [YMR162C]

2636. phosphatidyl-L-serine (1-18:0, 2-18:1) transport, ER membrane-Golgi membrane (No1)
   2.1786e-06 prot_P40527 [cytoplasm] + pmet_r_3819 [endoplasmic reticulum membrane] => phosphatidyl-L-serine (1-18:0, 2-18:1) [Golgi membrane]
   Genes: NEO1 [YIL048W]

2637. phosphatidyl-L-serine (1-18:0, 2-18:1) transport, ER membrane-Golgi membrane (reversible) (arm)
   phosphatidyl-L-serine (1-18:0, 2-18:1) => pmet_r_3819_REV  (Golgi membrane)
   Genes: NEO1 [YIL048W] or DNF3 [YMR162C]

2638. phosphatidyl-L-serine (1-18:0, 2-18:1) transport, ER membrane-Golgi membrane (reversible) (No1)
   2.1786e-06 prot_P40527 [cytoplasm] + pmet_r_3819_REV [Golgi membrane] => phosphatidyl-L-serine (1-18:0, 2-18:1) [endoplasmic reticulum membrane]
   Genes: NEO1 [YIL048W]

2639. phosphatidyl-L-serine (1-18:0, 2-18:1) [endoplasmic reticulum membrane] SLIME rxn
   phosphatidyl-L-serine (1-18:0, 2-18:1) [endoplasmic reticulum membrane] => 0.790072 phosphatidyl-L-serine backbone [endoplasmic reticulum membrane] + 0.284483 C18:0 chain [cytoplasm] + 0.282467 C18:1 chain [cytoplasm]

2640. phosphatidyl-L-serine (1-18:0, 2-18:1) transport, ER membrane-mitochondrial membrane
   phosphatidyl-L-serine (1-18:0, 2-18:1) [endoplasmic reticulum membrane] => phosphatidyl-L-serine (1-18:0, 2-18:1) [mitochondrial membrane]

2641. phosphatidyl-L-serine (1-18:0, 2-18:1) transport, ER membrane-mitochondrial membrane (reversible)
   phosphatidyl-L-serine (1-18:0, 2-18:1) [mitochondrial membrane] => phosphatidyl-L-serine (1-18:0, 2-18:1) [endoplasmic reticulum membrane]

2642. phosphatidyl-L-serine (1-18:0, 2-18:1) transport, ER membrane-vacuolar membrane
   phosphatidyl-L-serine (1-18:0, 2-18:1) [endoplasmic reticulum membrane] => phosphatidyl-L-serine (1-18:0, 2-18:1) [vacuolar membrane]

2643. phosphatidyl-L-serine (1-18:0, 2-18:1) transport, ER membrane-vacuolar membrane (reversible)
   phosphatidyl-L-serine (1-18:0, 2-18:1) [vacuolar membrane] => phosphatidyl-L-serine (1-18:0, 2-18:1) [endoplasmic reticulum membrane]

2644. phosphatidyl-L-serine (1-18:0, 2-18:1) transport, ER membrane-Golgi membrane (arm)
   phosphatidyl-L-serine (1-18:0, 2-18:1) => pmet_r_3819  (endoplasmic reticulum membrane)
   Genes: NEO1 [YIL048W] or DNF3 [YMR162C]

2645. phosphatidyl-L-serine (1-18:0, 2-18:1) transport, ER membrane-Golgi membrane (No2)
   2.1786e-06 prot_Q12674 [cytoplasm] + pmet_r_3819 [endoplasmic reticulum membrane] => phosphatidyl-L-serine (1-18:0, 2-18:1) [Golgi membrane]
   Genes: DNF3 [YMR162C]

2646. phosphatidyl-L-serine (1-18:0, 2-18:1) transport, ER membrane-cell envelope (No1)
   phosphatidyl-L-serine (1-18:0, 2-18:1) [endoplasmic reticulum membrane] + 2.1786e-06 prot_P40527 [cytoplasm] => phosphatidyl-L-serine (1-18:0, 2-18:1) [cell envelope]
   Genes: NEO1 [YIL048W]

2647. phosphatidyl-L-serine (1-18:0, 2-18:1) transport, ER membrane-cell envelope (reversible) (No1)
   phosphatidyl-L-serine (1-18:0, 2-18:1) [cell envelope] + 2.1786e-06 prot_P40527 [cytoplasm] => phosphatidyl-L-serine (1-18:0, 2-18:1) [endoplasmic reticulum membrane]
   Genes: NEO1 [YIL048W]

2648. phosphatidyl-L-serine (1-18:0, 2-18:1) transport, ER membrane-Golgi membrane (reversible) (No2)
   2.1786e-06 prot_Q12674 [cytoplasm] + pmet_r_3819_REV [Golgi membrane] => phosphatidyl-L-serine (1-18:0, 2-18:1) [endoplasmic reticulum membrane]
   Genes: DNF3 [YMR162C]

2649. phosphatidyl-L-serine (1-18:1, 2-18:1) transport, ER membrane-Golgi membrane (No1)
   2.1786e-06 prot_P40527 [cytoplasm] + pmet_r_3820 [endoplasmic reticulum membrane] => phosphatidyl-L-serine (1-18:1, 2-18:1) [Golgi membrane]
   Genes: NEO1 [YIL048W]

2650. phosphatidyl-L-serine (1-18:1, 2-18:1) transport, ER membrane-Golgi membrane (reversible) (arm)
   phosphatidyl-L-serine (1-18:1, 2-18:1) => pmet_r_3820_REV  (Golgi membrane)
   Genes: NEO1 [YIL048W] or DNF3 [YMR162C]

2651. phosphatidyl-L-serine (1-18:1, 2-18:1) transport, ER membrane-Golgi membrane (reversible) (No1)
   2.1786e-06 prot_P40527 [cytoplasm] + pmet_r_3820_REV [Golgi membrane] => phosphatidyl-L-serine (1-18:1, 2-18:1) [endoplasmic reticulum membrane]
   Genes: NEO1 [YIL048W]

2652. phosphatidyl-L-serine (1-18:1, 2-18:1) [endoplasmic reticulum membrane] SLIME rxn
   phosphatidyl-L-serine (1-18:1, 2-18:1) [endoplasmic reticulum membrane] => 0.788056 phosphatidyl-L-serine backbone [endoplasmic reticulum membrane] + 0.564934 C18:1 chain [cytoplasm]

2653. phosphatidyl-L-serine (1-18:1, 2-18:1) transport, ER membrane-mitochondrial membrane
   phosphatidyl-L-serine (1-18:1, 2-18:1) [endoplasmic reticulum membrane] => phosphatidyl-L-serine (1-18:1, 2-18:1) [mitochondrial membrane]

2654. phosphatidyl-L-serine (1-18:1, 2-18:1) transport, ER membrane-mitochondrial membrane (reversible)
   phosphatidyl-L-serine (1-18:1, 2-18:1) [mitochondrial membrane] => phosphatidyl-L-serine (1-18:1, 2-18:1) [endoplasmic reticulum membrane]

2655. phosphatidyl-L-serine (1-18:1, 2-18:1) transport, ER membrane-vacuolar membrane
   phosphatidyl-L-serine (1-18:1, 2-18:1) [endoplasmic reticulum membrane] => phosphatidyl-L-serine (1-18:1, 2-18:1) [vacuolar membrane]

2656. phosphatidyl-L-serine (1-18:1, 2-18:1) transport, ER membrane-vacuolar membrane (reversible)
   phosphatidyl-L-serine (1-18:1, 2-18:1) [vacuolar membrane] => phosphatidyl-L-serine (1-18:1, 2-18:1) [endoplasmic reticulum membrane]

2657. phosphatidyl-L-serine (1-18:1, 2-18:1) transport, ER membrane-Golgi membrane (arm)
   phosphatidyl-L-serine (1-18:1, 2-18:1) => pmet_r_3820  (endoplasmic reticulum membrane)
   Genes: NEO1 [YIL048W] or DNF3 [YMR162C]

2658. phosphatidyl-L-serine (1-18:1, 2-18:1) transport, ER membrane-Golgi membrane (No2)
   2.1786e-06 prot_Q12674 [cytoplasm] + pmet_r_3820 [endoplasmic reticulum membrane] => phosphatidyl-L-serine (1-18:1, 2-18:1) [Golgi membrane]
   Genes: DNF3 [YMR162C]

2659. phosphatidyl-L-serine (1-18:1, 2-18:1) transport, ER membrane-cell envelope (No1)
   phosphatidyl-L-serine (1-18:1, 2-18:1) [endoplasmic reticulum membrane] + 2.1786e-06 prot_P40527 [cytoplasm] => phosphatidyl-L-serine (1-18:1, 2-18:1) [cell envelope]
   Genes: NEO1 [YIL048W]

2660. phosphatidyl-L-serine (1-18:1, 2-18:1) transport, ER membrane-cell envelope (reversible) (No1)
   phosphatidyl-L-serine (1-18:1, 2-18:1) [cell envelope] + 2.1786e-06 prot_P40527 [cytoplasm] => phosphatidyl-L-serine (1-18:1, 2-18:1) [endoplasmic reticulum membrane]
   Genes: NEO1 [YIL048W]

2661. phosphatidyl-L-serine (1-18:1, 2-18:1) transport, ER membrane-Golgi membrane (reversible) (No2)
   2.1786e-06 prot_Q12674 [cytoplasm] + pmet_r_3820_REV [Golgi membrane] => phosphatidyl-L-serine (1-18:1, 2-18:1) [endoplasmic reticulum membrane]
   Genes: DNF3 [YMR162C]

2662. draw_prot_P40545
   29.5562 prot_pool => prot_P40545  (cytoplasm)
   Genes: HIS6 [YIL020C]

2663. draw_prot_P40559
   108.428 prot_pool => prot_P40559  (cytoplasm)
   Genes: INP51 [YIL002C]

2664. draw_prot_P40857
   24.5105 prot_pool => prot_P40857  (cytoplasm)
   Genes: PHS1 [YJL097W]

2665. draw_prot_P40884
   67.556 prot_pool => prot_P40884  (cytoplasm)
   Genes: IMA5 [YJL216C]

2666. draw_prot_P40975
   4.848 prot_pool => prot_P40975  (cytoplasm)
   Genes: PMP2 [YEL017C-A]

2667. draw_prot_P40988
   62.7913 prot_pool => prot_P40988  (cytoplasm)
   Genes: FET4 [YMR319C]

2668. draw_prot_P40989
   216.988 prot_pool => prot_P40989  (cytoplasm)
   Genes: GSC2 [YGR032W]

2669. draw_prot_P41734
   27.3459 prot_pool => prot_P41734  (cytoplasm)
   Genes: IAH1 [YOR126C]

2670. draw_prot_P41735
   26.0594 prot_pool => prot_P41735  (cytoplasm)
   Genes: CAT5 [YOR125C]

2671. draw_prot_P41835
   58.0581 prot_pool => prot_P41835  (cytoplasm)
   Genes: THI6 [YPL214C]

2672. draw_prot_P42222
   47.3122 prot_pool => prot_P42222  (cytoplasm)
   Genes: ERR3 [YMR323W]

2673. draw_prot_P42837
   101.745 prot_pool => prot_P42837  (cytoplasm)
   Genes: FIG4 [YNL325C]

2674. PI 3,5-P2 phosphatase (1-16:0, 2-16:1), vacuolar membrane (No1)
   H2O [vacuolar membrane] + 1-phosphatidyl-1D-myo-inositol 3,5-bisphosphate (1-16:0, 2-16:1) [vacuolar membrane] + 3.3347e-07 prot_P42837 [cytoplasm] + 3.3347e-07 prot_Q06708 [cytoplasm] => phosphate [vacuolar membrane] + 1-phosphatidyl-1D-myo-inositol 3-phosphate (1-16:0, 2-16:1) [vacuolar membrane]
   Genes: VAC14 [YLR386W] and FIG4 [YNL325C]

2675. 1-phosphatidyl-1D-myo-inositol 3-phosphate (1-16:0, 2-16:1) transport, vacuolar membrane-ER membrane
   1-phosphatidyl-1D-myo-inositol 3-phosphate (1-16:0, 2-16:1) [vacuolar membrane] => 1-phosphatidyl-1D-myo-inositol 3-phosphate (1-16:0, 2-16:1) [endoplasmic reticulum membrane]

2676. 1-phosphatidyl-1D-myo-inositol 3-phosphate (1-16:0, 2-16:1) transport, vacuolar membrane-ER membrane (reversible)
   1-phosphatidyl-1D-myo-inositol 3-phosphate (1-16:0, 2-16:1) [endoplasmic reticulum membrane] => 1-phosphatidyl-1D-myo-inositol 3-phosphate (1-16:0, 2-16:1) [vacuolar membrane]

2677. 1-phosphatidyl-1D-myo-inositol 3-phosphate (1-16:0, 2-16:1) transport, vacuolar membrane-Golgi membrane
   1-phosphatidyl-1D-myo-inositol 3-phosphate (1-16:0, 2-16:1) [vacuolar membrane] => 1-phosphatidyl-1D-myo-inositol 3-phosphate (1-16:0, 2-16:1) [Golgi membrane]

2678. 1-phosphatidyl-1D-myo-inositol 3-phosphate (1-16:0, 2-16:1) transport, vacuolar membrane-Golgi membrane (reversible)
   1-phosphatidyl-1D-myo-inositol 3-phosphate (1-16:0, 2-16:1) [Golgi membrane] => 1-phosphatidyl-1D-myo-inositol 3-phosphate (1-16:0, 2-16:1) [vacuolar membrane]

2679. PI 3,5-P2 phosphatase (1-16:1, 2-16:1), vacuolar membrane (No1)
   H2O [vacuolar membrane] + 1-phosphatidyl-1D-myo-inositol 3,5-bisphosphate (1-16:1, 2-16:1) [vacuolar membrane] + 3.3347e-07 prot_P42837 [cytoplasm] + 3.3347e-07 prot_Q06708 [cytoplasm] => phosphate [vacuolar membrane] + 1-phosphatidyl-1D-myo-inositol 3-phosphate (1-16:1, 2-16:1) [vacuolar membrane]
   Genes: VAC14 [YLR386W] and FIG4 [YNL325C]

2680. 1-phosphatidyl-1D-myo-inositol 3-phosphate (1-16:1, 2-16:1) transport, vacuolar membrane-ER membrane
   1-phosphatidyl-1D-myo-inositol 3-phosphate (1-16:1, 2-16:1) [vacuolar membrane] => 1-phosphatidyl-1D-myo-inositol 3-phosphate (1-16:1, 2-16:1) [endoplasmic reticulum membrane]

2681. 1-phosphatidyl-1D-myo-inositol 3-phosphate (1-16:1, 2-16:1) transport, vacuolar membrane-ER membrane (reversible)
   1-phosphatidyl-1D-myo-inositol 3-phosphate (1-16:1, 2-16:1) [endoplasmic reticulum membrane] => 1-phosphatidyl-1D-myo-inositol 3-phosphate (1-16:1, 2-16:1) [vacuolar membrane]

2682. 1-phosphatidyl-1D-myo-inositol 3-phosphate (1-16:1, 2-16:1) transport, vacuolar membrane-Golgi membrane
   1-phosphatidyl-1D-myo-inositol 3-phosphate (1-16:1, 2-16:1) [vacuolar membrane] => 1-phosphatidyl-1D-myo-inositol 3-phosphate (1-16:1, 2-16:1) [Golgi membrane]

2683. 1-phosphatidyl-1D-myo-inositol 3-phosphate (1-16:1, 2-16:1) transport, vacuolar membrane-Golgi membrane (reversible)
   1-phosphatidyl-1D-myo-inositol 3-phosphate (1-16:1, 2-16:1) [Golgi membrane] => 1-phosphatidyl-1D-myo-inositol 3-phosphate (1-16:1, 2-16:1) [vacuolar membrane]

2684. PI 3,5-P2 phosphatase (1-18:0, 2-16:1), vacuolar membrane (No1)
   H2O [vacuolar membrane] + 1-phosphatidyl-1D-myo-inositol 3,5-bisphosphate (1-18:0, 2-16:1) [vacuolar membrane] + 3.3347e-07 prot_P42837 [cytoplasm] + 3.3347e-07 prot_Q06708 [cytoplasm] => phosphate [vacuolar membrane] + 1-phosphatidyl-1D-myo-inositol 3-phosphate (1-18:0, 2-16:1) [vacuolar membrane]
   Genes: VAC14 [YLR386W] and FIG4 [YNL325C]

2685. 1-phosphatidyl-1D-myo-inositol 3-phosphate (1-18:0, 2-16:1) transport, vacuolar membrane-ER membrane
   1-phosphatidyl-1D-myo-inositol 3-phosphate (1-18:0, 2-16:1) [vacuolar membrane] => 1-phosphatidyl-1D-myo-inositol 3-phosphate (1-18:0, 2-16:1) [endoplasmic reticulum membrane]

2686. 1-phosphatidyl-1D-myo-inositol 3-phosphate (1-18:0, 2-16:1) transport, vacuolar membrane-ER membrane (reversible)
   1-phosphatidyl-1D-myo-inositol 3-phosphate (1-18:0, 2-16:1) [endoplasmic reticulum membrane] => 1-phosphatidyl-1D-myo-inositol 3-phosphate (1-18:0, 2-16:1) [vacuolar membrane]

2687. 1-phosphatidyl-1D-myo-inositol 3-phosphate (1-18:0, 2-16:1) transport, vacuolar membrane-Golgi membrane
   1-phosphatidyl-1D-myo-inositol 3-phosphate (1-18:0, 2-16:1) [vacuolar membrane] => 1-phosphatidyl-1D-myo-inositol 3-phosphate (1-18:0, 2-16:1) [Golgi membrane]

2688. 1-phosphatidyl-1D-myo-inositol 3-phosphate (1-18:0, 2-16:1) transport, vacuolar membrane-Golgi membrane (reversible)
   1-phosphatidyl-1D-myo-inositol 3-phosphate (1-18:0, 2-16:1) [Golgi membrane] => 1-phosphatidyl-1D-myo-inositol 3-phosphate (1-18:0, 2-16:1) [vacuolar membrane]

2689. PI 3,5-P2 phosphatase (1-18:1, 2-16:1), vacuolar membrane (No1)
   H2O [vacuolar membrane] + 1-phosphatidyl-1D-myo-inositol 3,5-bisphosphate (1-18:1, 2-16:1) [vacuolar membrane] + 3.3347e-07 prot_P42837 [cytoplasm] + 3.3347e-07 prot_Q06708 [cytoplasm] => phosphate [vacuolar membrane] + 1-phosphatidyl-1D-myo-inositol 3-phosphate (1-18:1, 2-16:1) [vacuolar membrane]
   Genes: VAC14 [YLR386W] and FIG4 [YNL325C]

2690. 1-phosphatidyl-1D-myo-inositol 3-phosphate (1-18:1, 2-16:1) transport, vacuolar membrane-ER membrane
   1-phosphatidyl-1D-myo-inositol 3-phosphate (1-18:1, 2-16:1) [vacuolar membrane] => 1-phosphatidyl-1D-myo-inositol 3-phosphate (1-18:1, 2-16:1) [endoplasmic reticulum membrane]

2691. 1-phosphatidyl-1D-myo-inositol 3-phosphate (1-18:1, 2-16:1) transport, vacuolar membrane-ER membrane (reversible)
   1-phosphatidyl-1D-myo-inositol 3-phosphate (1-18:1, 2-16:1) [endoplasmic reticulum membrane] => 1-phosphatidyl-1D-myo-inositol 3-phosphate (1-18:1, 2-16:1) [vacuolar membrane]

2692. 1-phosphatidyl-1D-myo-inositol 3-phosphate (1-18:1, 2-16:1) transport, vacuolar membrane-Golgi membrane
   1-phosphatidyl-1D-myo-inositol 3-phosphate (1-18:1, 2-16:1) [vacuolar membrane] => 1-phosphatidyl-1D-myo-inositol 3-phosphate (1-18:1, 2-16:1) [Golgi membrane]

2693. 1-phosphatidyl-1D-myo-inositol 3-phosphate (1-18:1, 2-16:1) transport, vacuolar membrane-Golgi membrane (reversible)
   1-phosphatidyl-1D-myo-inositol 3-phosphate (1-18:1, 2-16:1) [Golgi membrane] => 1-phosphatidyl-1D-myo-inositol 3-phosphate (1-18:1, 2-16:1) [vacuolar membrane]

2694. PI 3,5-P2 phosphatase (1-16:0, 2-18:1), vacuolar membrane (No1)
   H2O [vacuolar membrane] + 1-phosphatidyl-1D-myo-inositol 3,5-bisphosphate (1-16:0, 2-18:1) [vacuolar membrane] + 3.3347e-07 prot_P42837 [cytoplasm] + 3.3347e-07 prot_Q06708 [cytoplasm] => phosphate [vacuolar membrane] + 1-phosphatidyl-1D-myo-inositol 3-phosphate (1-16:0, 2-18:1) [vacuolar membrane]
   Genes: VAC14 [YLR386W] and FIG4 [YNL325C]

2695. 1-phosphatidyl-1D-myo-inositol 3-phosphate (1-16:0, 2-18:1) transport, vacuolar membrane-ER membrane
   1-phosphatidyl-1D-myo-inositol 3-phosphate (1-16:0, 2-18:1) [vacuolar membrane] => 1-phosphatidyl-1D-myo-inositol 3-phosphate (1-16:0, 2-18:1) [endoplasmic reticulum membrane]

2696. 1-phosphatidyl-1D-myo-inositol 3-phosphate (1-16:0, 2-18:1) transport, vacuolar membrane-ER membrane (reversible)
   1-phosphatidyl-1D-myo-inositol 3-phosphate (1-16:0, 2-18:1) [endoplasmic reticulum membrane] => 1-phosphatidyl-1D-myo-inositol 3-phosphate (1-16:0, 2-18:1) [vacuolar membrane]

2697. 1-phosphatidyl-1D-myo-inositol 3-phosphate (1-16:0, 2-18:1) transport, vacuolar membrane-Golgi membrane
   1-phosphatidyl-1D-myo-inositol 3-phosphate (1-16:0, 2-18:1) [vacuolar membrane] => 1-phosphatidyl-1D-myo-inositol 3-phosphate (1-16:0, 2-18:1) [Golgi membrane]

2698. 1-phosphatidyl-1D-myo-inositol 3-phosphate (1-16:0, 2-18:1) transport, vacuolar membrane-Golgi membrane (reversible)
   1-phosphatidyl-1D-myo-inositol 3-phosphate (1-16:0, 2-18:1) [Golgi membrane] => 1-phosphatidyl-1D-myo-inositol 3-phosphate (1-16:0, 2-18:1) [vacuolar membrane]

2699. PI 3,5-P2 phosphatase (1-16:1, 2-18:1), vacuolar membrane (No1)
   H2O [vacuolar membrane] + 1-phosphatidyl-1D-myo-inositol 3,5-bisphosphate (1-16:1, 2-18:1) [vacuolar membrane] + 3.3347e-07 prot_P42837 [cytoplasm] + 3.3347e-07 prot_Q06708 [cytoplasm] => phosphate [vacuolar membrane] + 1-phosphatidyl-1D-myo-inositol 3-phosphate (1-16:1, 2-18:1) [vacuolar membrane]
   Genes: VAC14 [YLR386W] and FIG4 [YNL325C]

2700. 1-phosphatidyl-1D-myo-inositol 3-phosphate (1-16:1, 2-18:1) transport, vacuolar membrane-ER membrane
   1-phosphatidyl-1D-myo-inositol 3-phosphate (1-16:1, 2-18:1) [vacuolar membrane] => 1-phosphatidyl-1D-myo-inositol 3-phosphate (1-16:1, 2-18:1) [endoplasmic reticulum membrane]

2701. 1-phosphatidyl-1D-myo-inositol 3-phosphate (1-16:1, 2-18:1) transport, vacuolar membrane-ER membrane (reversible)
   1-phosphatidyl-1D-myo-inositol 3-phosphate (1-16:1, 2-18:1) [endoplasmic reticulum membrane] => 1-phosphatidyl-1D-myo-inositol 3-phosphate (1-16:1, 2-18:1) [vacuolar membrane]

2702. 1-phosphatidyl-1D-myo-inositol 3-phosphate (1-16:1, 2-18:1) transport, vacuolar membrane-Golgi membrane
   1-phosphatidyl-1D-myo-inositol 3-phosphate (1-16:1, 2-18:1) [vacuolar membrane] => 1-phosphatidyl-1D-myo-inositol 3-phosphate (1-16:1, 2-18:1) [Golgi membrane]

2703. 1-phosphatidyl-1D-myo-inositol 3-phosphate (1-16:1, 2-18:1) transport, vacuolar membrane-Golgi membrane (reversible)
   1-phosphatidyl-1D-myo-inositol 3-phosphate (1-16:1, 2-18:1) [Golgi membrane] => 1-phosphatidyl-1D-myo-inositol 3-phosphate (1-16:1, 2-18:1) [vacuolar membrane]

2704. PI 3,5-P2 phosphatase (1-18:0, 2-18:1), vacuolar membrane (No1)
   H2O [vacuolar membrane] + 1-phosphatidyl-1D-myo-inositol 3,5-bisphosphate (1-18:0, 2-18:1) [vacuolar membrane] + 3.3347e-07 prot_P42837 [cytoplasm] + 3.3347e-07 prot_Q06708 [cytoplasm] => phosphate [vacuolar membrane] + 1-phosphatidyl-1D-myo-inositol 3-phosphate (1-18:0, 2-18:1) [vacuolar membrane]
   Genes: VAC14 [YLR386W] and FIG4 [YNL325C]

2705. 1-phosphatidyl-1D-myo-inositol 3-phosphate (1-18:0, 2-18:1) transport, vacuolar membrane-ER membrane
   1-phosphatidyl-1D-myo-inositol 3-phosphate (1-18:0, 2-18:1) [vacuolar membrane] => 1-phosphatidyl-1D-myo-inositol 3-phosphate (1-18:0, 2-18:1) [endoplasmic reticulum membrane]

2706. 1-phosphatidyl-1D-myo-inositol 3-phosphate (1-18:0, 2-18:1) transport, vacuolar membrane-ER membrane (reversible)
   1-phosphatidyl-1D-myo-inositol 3-phosphate (1-18:0, 2-18:1) [endoplasmic reticulum membrane] => 1-phosphatidyl-1D-myo-inositol 3-phosphate (1-18:0, 2-18:1) [vacuolar membrane]

2707. 1-phosphatidyl-1D-myo-inositol 3-phosphate (1-18:0, 2-18:1) transport, vacuolar membrane-Golgi membrane
   1-phosphatidyl-1D-myo-inositol 3-phosphate (1-18:0, 2-18:1) [vacuolar membrane] => 1-phosphatidyl-1D-myo-inositol 3-phosphate (1-18:0, 2-18:1) [Golgi membrane]

2708. 1-phosphatidyl-1D-myo-inositol 3-phosphate (1-18:0, 2-18:1) transport, vacuolar membrane-Golgi membrane (reversible)
   1-phosphatidyl-1D-myo-inositol 3-phosphate (1-18:0, 2-18:1) [Golgi membrane] => 1-phosphatidyl-1D-myo-inositol 3-phosphate (1-18:0, 2-18:1) [vacuolar membrane]

2709. PI 3,5-P2 phosphatase (1-18:1, 2-18:1), vacuolar membrane (No1)
   H2O [vacuolar membrane] + 1-phosphatidyl-1D-myo-inositol 3,5-bisphosphate (1-18:1, 2-18:1) [vacuolar membrane] + 3.3347e-07 prot_P42837 [cytoplasm] + 3.3347e-07 prot_Q06708 [cytoplasm] => phosphate [vacuolar membrane] + 1-phosphatidyl-1D-myo-inositol 3-phosphate (1-18:1, 2-18:1) [vacuolar membrane]
   Genes: VAC14 [YLR386W] and FIG4 [YNL325C]

2710. 1-phosphatidyl-1D-myo-inositol 3-phosphate (1-18:1, 2-18:1) transport, vacuolar membrane-ER membrane
   1-phosphatidyl-1D-myo-inositol 3-phosphate (1-18:1, 2-18:1) [vacuolar membrane] => 1-phosphatidyl-1D-myo-inositol 3-phosphate (1-18:1, 2-18:1) [endoplasmic reticulum membrane]

2711. 1-phosphatidyl-1D-myo-inositol 3-phosphate (1-18:1, 2-18:1) transport, vacuolar membrane-ER membrane (reversible)
   1-phosphatidyl-1D-myo-inositol 3-phosphate (1-18:1, 2-18:1) [endoplasmic reticulum membrane] => 1-phosphatidyl-1D-myo-inositol 3-phosphate (1-18:1, 2-18:1) [vacuolar membrane]

2712. 1-phosphatidyl-1D-myo-inositol 3-phosphate (1-18:1, 2-18:1) transport, vacuolar membrane-Golgi membrane
   1-phosphatidyl-1D-myo-inositol 3-phosphate (1-18:1, 2-18:1) [vacuolar membrane] => 1-phosphatidyl-1D-myo-inositol 3-phosphate (1-18:1, 2-18:1) [Golgi membrane]

2713. 1-phosphatidyl-1D-myo-inositol 3-phosphate (1-18:1, 2-18:1) transport, vacuolar membrane-Golgi membrane (reversible)
   1-phosphatidyl-1D-myo-inositol 3-phosphate (1-18:1, 2-18:1) [Golgi membrane] => 1-phosphatidyl-1D-myo-inositol 3-phosphate (1-18:1, 2-18:1) [vacuolar membrane]

2714. draw_prot_P42884
   41.9906 prot_pool => prot_P42884  (cytoplasm)
   Genes: AAD14 [YNL331C]

2715. draw_prot_P42951
   70.2161 prot_pool => prot_P42951  (cytoplasm)
   Genes: LSB6 [YJL100W]

2716. draw_prot_P43544
   25.1316 prot_pool => prot_P43544  (cytoplasm)
   Genes: SNO3 [YFL060C]

2717. draw_prot_P43545
   32.0187 prot_pool => prot_P43545  (cytoplasm)
   Genes: SNZ3 [YFL059W]

2718. draw_prot_P43550
   62.134 prot_pool => prot_P43550  (cytoplasm)
   Genes: DAK2 [YFL053W]

2719. draw_prot_P43623
   36.9711 prot_pool => prot_P43623  (cytoplasm)
   Genes: IRC7 [YFR055W]

2720. draw_prot_P43636
   58.0463 prot_pool => prot_P43636  (cytoplasm)
   Genes: ALG2 [YGL065C]

2721. draw_prot_P46961
   32.577 prot_pool => prot_P46961  (cytoplasm)
   Genes: GPI2 [YPL076W]

2722. draw_prot_P46971
   87.9652 prot_pool => prot_P46971  (cytoplasm)
   Genes: PMT4 [YJR143C]

2723. draw_prot_P46995
   84.4604 prot_pool => prot_P46995  (cytoplasm)
   Genes: SET2 [YJL168C]

2724. draw_prot_P47011
   44.5455 prot_pool => prot_P47011  (cytoplasm)
   Genes: GLG2 [YJL137C]

2725. draw_prot_P47013
   47.3713 prot_pool => prot_P47013  (cytoplasm)
   Genes: LCB3 [YJL134W]

2726. draw_prot_P47016
   34.6927 prot_pool => prot_P47016  (cytoplasm)
   Genes: NIT2 [YJL126W]

2727. draw_prot_P47026
   55.4657 prot_pool => prot_P47026  (cytoplasm)
   Genes: GWT1 [YJL091C]

2728. draw_prot_P47051
   47.0028 prot_pool => prot_P47051  (cytoplasm)
   Genes: AIM22 [YJL046W]

2729. Putative lipoate-protein ligase A (EC 6.3.1.20) (Altered inheritance rate of mitochondria protein 22) (No1)
   ATP + H+ + (R)-Lipoate + 0.0020886 prot_P47051 => diphosphate + Lipoyl-AMP  (cytoplasm)
   Genes: AIM22 [YJL046W]

2730. [lipoyl-carrier protein]-L-lysine:lipoate ligase (AMP-forming) (No1)
   ATP + (R)-Lipoate + Apoprotein + 0.0020886 prot_P47051 => AMP + diphosphate + Protein N6-(lipoyl)lysine  (cytoplasm)
   Genes: AIM22 [YJL046W]

2731. draw_prot_P47088
   47.1657 prot_pool => prot_P47088  (cytoplasm)
   Genes: GPI14 [YJR013W]

2732. draw_prot_P47095
   27.4266 prot_pool => prot_P47095  (cytoplasm)
   Genes: MDE1 [YJR024C]

2733. draw_prot_P47096
   20.2347 prot_pool => prot_P47096  (cytoplasm)
   Genes: BNA1 [YJR025C]

2734. draw_prot_P47125
   50.7749 prot_pool => prot_P47125  (cytoplasm)
   Genes: BNA2 [YJR078W]

2735. draw_prot_P47147
   80.1508 prot_pool => prot_P47147  (cytoplasm)
   Genes: YMR1 [YJR110W]

2736. draw_prot_P47164
   72.3496 prot_pool => prot_P47164  (cytoplasm)
   Genes: STR2 [YJR130C]

2737. draw_prot_P47177
   45.1585 prot_pool => prot_P47177  (cytoplasm)
   Genes: YJR149W

2738. draw_prot_P47180
   37.2864 prot_pool => prot_P47180  (cytoplasm)
   Genes: PGU1 [YJR153W]

2739. draw_prot_P47182
   32.57 prot_pool => prot_P47182  (cytoplasm)
   Genes: AAD10 [YJR155W]

2740. draw_prot_P47190
   86.3218 prot_pool => prot_P47190  (cytoplasm)
   Genes: PMT3 [YOR321W]

2741. draw_prot_P47771
   55.1872 prot_pool => prot_P47771  (cytoplasm)
   Genes: ALD2 [YMR170C]

2742. draw_prot_P48016
   136.919 prot_pool => prot_P48016  (cytoplasm)
   Genes: ATH1 [YPR026W]

2743. draw_prot_P48239
   41.3 prot_pool => prot_P48239  (cytoplasm)
   Genes: GTO1 [YGR154C]

2744. Glutathione S-transferase omega-like 2 (EC 2.5.1.18) (Extracellular mutant protein 4) (Glutathione-dependent dehydroascorbate reductase) (EC 1.8.5.1) (No1)
   RX [peroxisome] + glutathione [peroxisome] + 2.7825e-09 prot_P48239 [cytoplasm] => HX [peroxisome] + R-S-glutathione [peroxisome]
   Genes: GTO1 [YGR154C]

2745. Glutathione S-transferase omega-like 2 (EC 2.5.1.18) (Extracellular mutant protein 4) (Glutathione-dependent dehydroascorbate reductase) (EC 1.8.5.1) (reversible) (No1)
   HX [peroxisome] + R-S-glutathione [peroxisome] + 2.7825e-09 prot_P48239 [cytoplasm] => RX [peroxisome] + glutathione [peroxisome]
   Genes: GTO1 [YGR154C]

2746. Glutathione S-transferase omega-like 2 (EC 2.5.1.18) (Extracellular mutant protein 4) (Glutathione-dependent dehydroascorbate reductase) (EC 1.8.5.1) (No1)
   2 glutathione [peroxisome] + dehydroascorbate [peroxisome] + 5.565e-09 prot_P48239 [cytoplasm] => glutathione disulfide [peroxisome] + ascorbate [peroxisome]
   Genes: GTO1 [YGR154C]

2747. Glutathione S-transferase omega-like 2 (EC 2.5.1.18) (Extracellular mutant protein 4) (Glutathione-dependent dehydroascorbate reductase) (EC 1.8.5.1) (reversible) (No1)
   glutathione disulfide [peroxisome] + ascorbate [peroxisome] + 2.7825e-09 prot_P48239 [cytoplasm] => 2 glutathione [peroxisome] + dehydroascorbate [peroxisome]
   Genes: GTO1 [YGR154C]

2748. draw_prot_P48360
   56.2365 prot_pool => prot_P48360  (cytoplasm)
   Genes: ARH1 [YDR376W]

2749. 3-hexaprenyl-4,5-dihydroxybenzoate hydroxylase (No2)
   pmet_r_0043 + 5.4897e-06 prot_P48360 => 3-hexaprenyl-4,5-dihydroxybenzoic acid  (cytoplasm)
   Genes: ARH1 [YDR376W]

2750. 3-hexaprenyl-4,5-dihydroxybenzoate transport
   3-hexaprenyl-4,5-dihydroxybenzoic acid [cytoplasm] => 3-hexaprenyl-4,5-dihydroxybenzoic acid [mitochondrion]

2751. 3-hexaprenyl-4,5-dihydroxybenzoate transport (reversible)
   3-hexaprenyl-4,5-dihydroxybenzoic acid [mitochondrion] => 3-hexaprenyl-4,5-dihydroxybenzoic acid [cytoplasm]

2752. draw_prot_P48445
   76.362 prot_pool => prot_P48445  (cytoplasm)
   Genes: BPL1 [YDL141W]

2753. draw_prot_P48525
   61.6027 prot_pool => prot_P48525  (cytoplasm)
   Genes: MSE1 [YOL033W]

2754. draw_prot_P48526
   115.792 prot_pool => prot_P48526  (cytoplasm)
   Genes: ISM1 [YPL040C]

2755. draw_prot_P48567
   45.2728 prot_pool => prot_P48567  (cytoplasm)
   Genes: PUS4 [YNL292W]

2756. draw_prot_P48836
   12.7125 prot_pool => prot_P48836  (cytoplasm)
   Genes: VMA10 [YHR039C-A]

2757. draw_prot_P49775
   23.5415 prot_pool => prot_P49775  (cytoplasm)
   Genes: HNT2 [YDR305C]

2758. draw_prot_P50076
   61.7919 prot_pool => prot_P50076  (cytoplasm)
   Genes: DIE2 [YGR227W]

2759. draw_prot_P50113
   30.6828 prot_pool => prot_P50113  (cytoplasm)
   Genes: LYS5 [YGL154C]

2760. draw_prot_P50264
   57.8051 prot_pool => prot_P50264  (cytoplasm)
   Genes: FMS1 [YMR020W]

2761. draw_prot_P50277
   53.7081 prot_pool => prot_P50277  (cytoplasm)
   Genes: BIO3 [YNR058W]

2762. draw_prot_P50942
   133.33 prot_pool => prot_P50942  (cytoplasm)
   Genes: INP52 [YNL106C]

2763. draw_prot_P51601
   27.7688 prot_pool => prot_P51601  (cytoplasm)
   Genes: FOL2 [YGR267C]

2764. draw_prot_P52290
   53.0758 prot_pool => prot_P52290  (cytoplasm)
   Genes: DIA3 [YDL024C]

2765. thiamin phosphatase (No1)
   H2O + TMP + 2.9899e-07 prot_P52290 => phosphate + thiamine  (cytoplasm)
   Genes: DIA3 [YDL024C]

2766. draw_prot_P52867
   84.7748 prot_pool => prot_P52867  (cytoplasm)
   Genes: PMT5 [YDL093W]

2767. draw_prot_P52892
   56.7692 prot_pool => prot_P52892  (cytoplasm)
   Genes: ALT2 [YDR111C]

2768. draw_prot_P52911
   63.5072 prot_pool => prot_P52911  (cytoplasm)
   Genes: EXG2 [YDR261C]

2769. draw_prot_P53037
   130.064 prot_pool => prot_P53037  (cytoplasm)
   Genes: PSD2 [YGR170W]

2770. draw_prot_P53051
   68.5907 prot_pool => prot_P53051  (cytoplasm)
   Genes: IMA1 [YGR287C]

2771. draw_prot_P53078
   31.9684 prot_pool => prot_P53078  (cytoplasm)
   Genes: SDT1 [YGL224C]

2772. draw_prot_P53164
   43.5159 prot_pool => prot_P53164  (cytoplasm)
   Genes: NPY1 [YGL067W]

2773. draw_prot_P53167
   41.8909 prot_pool => prot_P53167  (cytoplasm)
   Genes: PUS2 [YGL063W]

2774. draw_prot_P53178
   22.6608 prot_pool => prot_P53178  (cytoplasm)
   Genes: ALG13 [YGL047W]

2775. draw_prot_P53204
   44.9087 prot_pool => prot_P53204  (cytoplasm)
   Genes: NMA2 [YGR010W]

2776. draw_prot_P53206
   42.8003 prot_pool => prot_P53206  (cytoplasm)
   Genes: MCY1 [YGR012W]

2777. draw_prot_P53223
   27.6488 prot_pool => prot_P53223  (cytoplasm)
   Genes: CAX4 [YGR036C]

2778. draw_prot_P53230
   44.199 prot_pool => prot_P53230  (cytoplasm)
   Genes: TAM41 [YGR046W]

2779. CTP:phosphatidate cytidyltransferase (No1)
   CTP [mitochondrion] + phosphatidate [mitochondrion] + 3.1141e-05 prot_P53230 [cytoplasm] => diphosphate [mitochondrion] + H+ [mitochondrion] + CDP-diacylglycerol [mitochondrion]
   Genes: TAM41 [YGR046W]

2780. CTP:phosphatidate cytidyltransferase (reversible) (No1)
   diphosphate [mitochondrion] + H+ [mitochondrion] + CDP-diacylglycerol [mitochondrion] + 3.1141e-05 prot_P53230 [cytoplasm] => CTP [mitochondrion] + phosphatidate [mitochondrion]
   Genes: TAM41 [YGR046W]

2781. CTP transport, mitochondrion-mitochondrial membrane
   CTP [mitochondrion] => CTP [mitochondrial membrane]
   Genes: RIM2 [YBR192W]

2782. CTP transport, mitochondrion-mitochondrial membrane (reversible)
   CTP [mitochondrial membrane] => CTP [mitochondrion]
   Genes: RIM2 [YBR192W]

2783. draw_prot_P53264
   52.0442 prot_pool => prot_P53264  (cytoplasm)
   Genes: CLD1 [YGR110W]

2784. draw_prot_P53296
   61.8973 prot_pool => prot_P53296  (cytoplasm)
   Genes: ATF2 [YGR177C]

2785. draw_prot_P53306
   70.3536 prot_pool => prot_P53306  (cytoplasm)
   Genes: GPI1 [YGR216C]

2786. draw_prot_P53314
   26.7313 prot_pool => prot_P53314  (cytoplasm)
   Genes: CPD1 [YGR247W]

2787. ADP-ribose 2,3-cyclic phosphodiesterase (No1)
   2',3'-cyclic AMP + H+ + H2O + 2.9551e-07 prot_P53314 => adenosine 2'-phosphate  (cytoplasm)
   Genes: CPD1 [YGR247W]

2788. alkaline phosphatase, EC 3.1.3.-
   adenosine 2'-phosphate + H2O => adenosine + phosphate  (cytoplasm)

2789. Adenosine- 2'-Monophosphate transport in via proton symport (reversible)
   adenosine 2'-phosphate [cytoplasm] + H+ [cytoplasm] => H+ [extracellular] + adenosine 2'-phosphate [extracellular]

2790. Adenosine- 2'-Monophosphate transport in via proton symport
   H+ [extracellular] + adenosine 2'-phosphate [extracellular] => adenosine 2'-phosphate [cytoplasm] + H+ [cytoplasm]

2791. draw_prot_P53318
   53.5271 prot_pool => prot_P53318  (cytoplasm)
   Genes: COQ6 [YGR255C]

2792. draw_prot_P53332
   34.3061 prot_pool => prot_P53332  (cytoplasm)
   Genes: CAB4 [YGR277C]

2793. draw_prot_P53341
   68.0933 prot_pool => prot_P53341  (cytoplasm)
   Genes: MAL12 [YGR292W]

2794. draw_prot_P53630
   26.2565 prot_pool => prot_P53630  (cytoplasm)
   Genes: BIO4 [YNR057C]

2795. draw_prot_P53685
   57.7014 prot_pool => prot_P53685  (cytoplasm)
   Genes: HST1 [YOL068C]

2796. draw_prot_P53686
   39.9789 prot_pool => prot_P53686  (cytoplasm)
   Genes: HST2 [YPL015C]

2797. draw_prot_P53687
   50.5236 prot_pool => prot_P53687  (cytoplasm)
   Genes: HST3 [YOR025W]

2798. draw_prot_P53688
   41.7649 prot_pool => prot_P53688  (cytoplasm)
   Genes: HST4 [YDR191W]

2799. draw_prot_P53727
   35.3664 prot_pool => prot_P53727  (cytoplasm)
   Genes: BUD17 [YNR027W]

2800. draw_prot_P53730
   62.6717 prot_pool => prot_P53730  (cytoplasm)
   Genes: ALG12 [YNR030W]

2801. draw_prot_P53746
   82.0143 prot_pool => prot_P53746  (cytoplasm)
   Genes: FRE4 [YNR060W]

2802. draw_prot_P53753
   121.063 prot_pool => prot_P53753  (cytoplasm)
   Genes: DSE4 [YNR067C]

2803. draw_prot_P53823
   25.2077 prot_pool => prot_P53823  (cytoplasm)
   Genes: SNO2 [YNL334C]

2804. draw_prot_P53824
   32.0328 prot_pool => prot_P53824  (cytoplasm)
   Genes: SNZ2 [YNL333W]

2805. draw_prot_P53848
   93.119 prot_pool => prot_P53848  (cytoplasm)
   Genes: FOL1 [YNL256W]

2806. draw_prot_P53868
   63.776 prot_pool => prot_P53868  (cytoplasm)
   Genes: ALG9 [YNL219C]

2807. draw_prot_P53871
   40.1803 prot_pool => prot_P53871  (cytoplasm)
   Genes: DUG3 [YNL191W]

2808. draw_prot_P53915
   27.6892 prot_pool => prot_P53915  (cytoplasm)
   Genes: NRK1 [YNL129W]

2809. draw_prot_P53934
   45.4963 prot_pool => prot_P53934  (cytoplasm)
   Genes: YNL092W

2810. draw_prot_P53954
   63.1425 prot_pool => prot_P53954  (cytoplasm)
   Genes: ALG11 [YNL048W]

2811. draw_prot_P53961
   26.8164 prot_pool => prot_P53961  (cytoplasm)
   Genes: GPI15 [YNL038W]

2812. draw_prot_P53966
   61.7271 prot_pool => prot_P53966  (cytoplasm)
   Genes: KTR5 [YNL029C]

2813. draw_prot_P54070
   52.1274 prot_pool => prot_P54070  (cytoplasm)
   Genes: KTR6 [YPL053C]

2814. draw_prot_P54114
   55.3845 prot_pool => prot_P54114  (cytoplasm)
   Genes: ALD3 [YMR169C]

2815. draw_prot_P54781
   61.3337 prot_pool => prot_P54781  (cytoplasm)
   Genes: ERG5 [YMR015C]

2816. draw_prot_P54857
   37.4997 prot_pool => prot_P54857  (cytoplasm)
   Genes: TGL2 [YDR058C]

2817. draw_prot_P62651
   8.0393 prot_pool => prot_P62651  (cytoplasm)
   Genes: ERI1 [YPL096C-A]

2818. draw_prot_P80235
   77.7648 prot_pool => prot_P80235  (cytoplasm)
   Genes: YAT1 [YAR035W]

2819. draw_prot_Q00873
   26.0759 prot_pool => prot_Q00873  (cytoplasm)
   Genes: CYT2 [YKL087C]

2820. draw_prot_Q01802
   51.7948 prot_pool => prot_Q01802  (cytoplasm)
   Genes: AAT1 [YKL106W]

2821. draw_prot_Q01896
   120.316 prot_pool => prot_Q01896  (cytoplasm)
   Genes: ENA2 [YDR039C]

2822. draw_prot_Q02895
   39.6823 prot_pool => prot_Q02895  (cytoplasm)
   Genes: YPL088W

2823. draw_prot_Q02896
   37.2304 prot_pool => prot_Q02896  (cytoplasm)
   Genes: YDC1 [YPL087W]

2824. draw_prot_Q02979
   138.013 prot_pool => prot_Q02979  (cytoplasm)
   Genes: GDE1 [YPL110C]

2825. draw_prot_Q03034
   56.1633 prot_pool => prot_Q03034  (cytoplasm)
   Genes: FDC1 [YDR539W]

2826. draw_prot_Q03175
   40.1996 prot_pool => prot_Q03175  (cytoplasm)
   Genes: SRT1 [YMR101C]

2827. draw_prot_Q03262
   71.0682 prot_pool => prot_Q03262  (cytoplasm)
   Genes: PRM15 [YMR278W]

2828. draw_prot_Q03266
   42.6394 prot_pool => prot_Q03266  (cytoplasm)
   Genes: ABZ2 [YMR289W]

2829. 4-aminobenzoate synthase (No1)
   4-amino-4-deoxychorismate + 0.010064 prot_Q03266 => 4-aminobenzoate + H+ + pyruvate  (cytoplasm)
   Genes: ABZ2 [YMR289W]

2830. 4-aminobenzoate transport
   4-aminobenzoate [cytoplasm] => 4-aminobenzoate [extracellular]

2831. 4-aminobenzoate transport (reversible)
   4-aminobenzoate [extracellular] => 4-aminobenzoate [cytoplasm]

2832. 4-aminobenzoate transport
   4-aminobenzoate [cytoplasm] => 4-aminobenzoate [mitochondrion]

2833. 4-aminobenzoate transport (reversible)
   4-aminobenzoate [mitochondrion] => 4-aminobenzoate [cytoplasm]

2834. draw_prot_Q03529
   44.8809 prot_pool => prot_Q03529  (cytoplasm)
   Genes: SCS7 [YMR272C]

2835. ceramide-1 hydroxylase (24C) (No1)
   ceramide-1 (C24) [endoplasmic reticulum] + H+ [endoplasmic reticulum] + NADPH [endoplasmic reticulum] + oxygen [endoplasmic reticulum] + 3.0864e-07 prot_Q03529 [cytoplasm] => ceramide-2' (C24) [endoplasmic reticulum] + H2O [endoplasmic reticulum] + NADP(+) [endoplasmic reticulum]
   Genes: SCS7 [YMR272C]

2836. ceramide-2' (sphinganine:n-C24:0OH) transport
   ceramide-2' (C24) [endoplasmic reticulum] => ceramide-2' (C24) [Golgi]

2837. ceramide-2' (C24) [Golgi] SLIME rxn
   ceramide-2' (C24) [Golgi] => 0.668141 ceramide backbone [Golgi] + 0.284483 C18:0 chain [cytoplasm] + 0.368644 C24:0 chain [cytoplasm]

2838. ceramide transport
   ceramide backbone [Golgi] => ceramide backbone [cytoplasm]

2839. ceramide-2' (sphinganine:n-C24:0OH) transport (reversible)
   ceramide-2' (C24) [Golgi] => ceramide-2' (C24) [endoplasmic reticulum]